Anaplerotic Reactions in an organism or community that the file does not name
Subsystem of EColiCore2 (ECC2) (SysBioChalmers/GEM2CB_model), a genome-scale metabolic model of an organism or community that the file does not name. It holds 6 reactions.
The model file names no subsystems; reactions are grouped by the subsystem or pathway that their identifiers have in BiGG, VMH, KEGG or MetaCyc, so a group may be only a fragment of its pathway.

reaction | equation | compartment | EC | gene rule | PMID
Isocitrate lyase | Isocitrate => Glyoxylate + Succinate | cytosol | 4.1.3.1 | - | -
Malate synthase | Acetyl-CoA + Glyoxylate + H2O => CoenzymeA + H+ + L-Malate | cytosol | 2.3.3.9 | - | -
Malic enzyme (NAD) | L-Malate + Nicotinamideadeninedinucleotide => CO2 + Nicotinamideadeninedinucleotide-reduced + Pyruvate | cytosol | 1.1.1.38, 1.1.1.39 | - | -
Malic enzyme (NADP) | L-Malate + Nicotinamideadeninedinucleotidephosphate => CO2 + Nicotinamideadeninedinucleotidephosphate-reduced + Pyruvate | cytosol | 1.1.1.40 | - | -
Phosphoenolpyruvate carboxylase | CO2 + H2O + Phosphoenolpyruvate => H+ + Oxaloacetate + Phosphate | cytosol | 4.1.1.31 | - | -
Phosphoenolpyruvate carboxykinase | ATP + Oxaloacetate => ADP + CO2 + Phosphoenolpyruvate | cytosol | 4.1.1.49 | - | -